CL_bin_14_pep (JianfengLiu1/Biohydrogen_GEMs_iMeta): Cofactor and Prosthetic Group Biosynthesis
Organism: an organism or community that the file does not name
32 reactions and 22 genes.
The model file names no subsystems; reactions are grouped by the subsystem or pathway that their identifiers have in BiGG, VMH, KEGG or MetaCyc, so a group may be only a fragment of its pathway.

- H+ + O-Succinylbenzoyl-CoA -> 1,4-dihydroxy-2-napthoyl-CoA + H2O in the cytosol. 1,4-dihydroxy-2-napthoyl-CoA synthase, no gene assigned.
- 1,4-dihydroxy-2-napthoyl-CoA + H2O -> CoA + 1,4-Dihydroxy-2-naphthoate + H+ in the cytosol. 1,4-dihydroxy-2-napthoyl-CoA thioesterase, encoded by CL_bin_14_GM001760.
- Glyceraldehyde 3-phosphate + H+ + Pyruvate -> CO2 + 1-deoxy-D-xylulose 5-phosphate in the cytosol. 1-deoxy-D-xylulose 5-phosphate synthase (EC 2.2.1.7), encoded by CL_bin_14_GM002078.
- 1-deoxy-D-xylulose 5-phosphate + H+ + NADPH -> 2-C-methyl-D-erythritol 4-phosphate + NADP+ in the cytosol. 1-deoxy-D-xylulose reductoisomerase (EC 1.1.1.267), encoded by CL_bin_14_GM001985.
- 2-C-methyl-D-erythritol 4-phosphate + CTP + H+ -> 4-(cytidine 5'-diphospho)-2-C-methyl-D-erythritol + Diphosphate in the cytosol. 2-C-methyl-D-erythritol 4-phosphate cytidylyltransferase (EC 2.7.7.60), encoded by CL_bin_14_GM001668.
- 4-(cytidine 5'-diphospho)-2-C-methyl-D-erythritol + ATP -> 2-phospho-4-(cytidine 5'-diphospho)-2-C-methyl-D-erythritol + ADP + H+ in the cytosol. 4-(cytidine 5'-diphospho)-2-C-methyl-D-erythritol kinase (EC 2.7.1.148), encoded by CL_bin_14_GM001409.
- 2-phospho-4-(cytidine 5'-diphospho)-2-C-methyl-D-erythritol -> 2-C-methyl-D-erythritol 2,4-cyclodiphosphate + CMP in the cytosol. 2-C-methyl-D-erythritol 2,4-cyclodiphosphate synthase (EC 4.6.1.12), encoded by CL_bin_14_GM001668.
- 2-C-methyl-D-erythritol 2,4-cyclodiphosphate + NADH -> 1-hydroxy-2-methyl-2-(E)-butenyl 4-diphosphate + H2O + NAD+ in the cytosol. 2C-methyl-D-erythritol 2,4 cyclodiphosphate dehydratase, encoded by CL_bin_14_GM001987.
- 1-hydroxy-2-methyl-2-(E)-butenyl 4-diphosphate + H+ + NADH -> Dimethylallyl diphosphate + H2O + NAD+ in the cytosol. 1-hydroxy-2-methyl-2-(E)-butenyl 4-diphosphate reductase (dmpp) (EC 1.17.1.2), encoded by CL_bin_14_GM000227.
- Dimethylallyl diphosphate + Isopentenyl diphosphate -> Geranyl diphosphate + Diphosphate in the cytosol. Dimethylallyltranstransferase (EC 2.5.1.1), encoded by CL_bin_14_GM000347 or CL_bin_14_GM002081.
- Geranyl diphosphate + Isopentenyl diphosphate -> Farnesyl diphosphate + Diphosphate in the cytosol. Geranyltranstransferase (EC 2.5.1.10), encoded by CL_bin_14_GM000347 or CL_bin_14_GM002081.
- Farnesyl diphosphate + 5 Isopentenyl diphosphate -> All-trans-Octaprenyl diphosphate + 5 Diphosphate in the cytosol. Octaprenyl pyrophosphate synthase (EC 2.5.1.90), encoded by CL_bin_14_GM000347.
- Farnesyl diphosphate + 8 Isopentenyl diphosphate + H+ -> 8 Diphosphate + Undecaprenyl diphosphate in the cytosol. Undecaprenyl diphosphate synthase (EC 2.5.1.31), encoded by CL_bin_14_GM001982.
- 1-hydroxy-2-methyl-2-(E)-butenyl 4-diphosphate + H+ + NADH -> H2O + Isopentenyl diphosphate + NAD+ in the cytosol. 1-hydroxy-2-methyl-2-(E)-butenyl 4-diphosphate reductase (ipdp) (EC 1.17.1.2), encoded by CL_bin_14_GM000227.
- FADH2 + 2 Iron (Fe3+) -> FAD + 2 Fe2+ + 2 H+ in the cytosol. Fe(III) reduction, no gene assigned.
- Reduced glutathione + H2O -> Cys Gly + L-Glutamate in the periplasm. Glutathione hydralase (periplasmic) (EC 3.4.19.13), no gene assigned.
- Lipoyl-AMP -> AMP + Lipoate (protein bound) in the cytosol. Lipoyl-adenylate protein ligase, encoded by CL_bin_14_GM002131.
- ATP + L-Threonine -> ADP + H+ + L-Threonine O-3-phosphate in the cytosol. L threonine kinase (EC 2.7.1.177), encoded by CL_bin_14_GM001458.
- H+ + L-Threonine O-3-phosphate -> D-1-Aminopropan-2-ol O-phosphate + CO2 in the cytosol. L threonine phosphate decarboxylase (EC 4.1.1.81), no gene assigned.
- H2O + NAD+ -> AMP + 2 H+ + NMN in the cytosol. NAD diphosphatase (EC 3.6.1.22, 3.6.1.9), encoded by CL_bin_14_GM001596.
- ATP + H+ + NMN -> NAD+ + Diphosphate in the cytosol. Nicotinamide-nucleotide adenylyltransferase (EC 2.7.7.1, 2.7.7.18), encoded by CL_bin_14_GM001024.
- ATP + NAD+ -> ADP + H+ + NADP+ in the cytosol. NAD kinase (EC 2.7.1.23), encoded by CL_bin_14_GM002076.
- ATP + Deamino-NAD+ + Ammonium -> AMP + H+ + NAD+ + Diphosphate in the cytosol. NAD synthase (nh3) (EC 6.3.1.5, 6.3.5.1), encoded by CL_bin_14_GM001723.
- H2O + Nicotinamide -> Nicotinate + Ammonium in the cytosol. Nicotinamidase (EC 3.5.1.19), encoded by CL_bin_14_GM002130.
- ATP + H+ + Pantetheine 4'-phosphate -> Dephospho-CoA + Diphosphate in the cytosol. Pantetheine-phosphate adenylyltransferase (EC 2.7.7.3), encoded by CL_bin_14_GM001267.
- ATP + Dephospho-CoA -> ADP + CoA + H+ in the cytosol. Dephospho-CoA kinase (EC 2.7.1.24), encoded by CL_bin_14_GM000986.
- Glyceraldehyde 3-phosphate + L-Glutamine + D-Ribulose 5-phosphate <-> L-Glutamate + 3 H2O + H+ + Phosphate + Pyridoxal 5'-phosphate in the cytosol. Pyridoxal 5-phosphate synthase (EC 4.3.3.6), no gene assigned.
- H2O + Pyridoxal 5'-phosphate -> Phosphate + Pyridoxal in the cytosol. Pyridoxal 5-phosphate phosphatase (EC 3.1.3.74), encoded by CL_bin_14_GM001421 or CL_bin_14_GM001629.
- ATP + Pyridoxal -> ADP + H+ + Pyridoxal 5'-phosphate in the cytosol. Pyridoxal kinase (EC 2.7.1.35), no gene assigned.
- ATP + Riboflavin C17H20N4O6 -> ADP + FMN C17H19N4O9P + H+ in the cytosol. Riboflavin kinase (EC 2.7.1.26), encoded by CL_bin_14_GM001999.
- ATP + FMN C17H19N4O9P + H+ -> FAD + Diphosphate in the cytosol. FMN adenylyltransferase (EC 2.7.7.2), encoded by CL_bin_14_GM001999.
- 2 H2O + Thiamine diphosphate -> H+ + 2 Phosphate + Thiamin in the cytosol. Acidphosphatase (EC 3.1.3.2), no gene assigned.

Genes: CL_bin_14_GM001409, CL_bin_14_GM001760, CL_bin_14_GM000347, CL_bin_14_GM002081, CL_bin_14_GM000227, CL_bin_14_GM000986, CL_bin_14_GM001985, CL_bin_14_GM002078, CL_bin_14_GM001999, CL_bin_14_GM002131, CL_bin_14_GM001458, CL_bin_14_GM001987, CL_bin_14_GM001668, CL_bin_14_GM001596, CL_bin_14_GM002076, CL_bin_14_GM001723, CL_bin_14_GM001024, CL_bin_14_GM002130, CL_bin_14_GM001267, CL_bin_14_GM001421, CL_bin_14_GM001629, CL_bin_14_GM001982